One subsystem of Bifidobacterium longum longum ATCC 55813 (cgj-tang/MAMBO_MCMC_run), a genome-scale metabolic model of Bifidobacterium longum: 3 reactions.
The model file names no subsystems; reactions are grouped by the subsystem or pathway that their identifiers have in BiGG, VMH, KEGG or MetaCyc, so a group may be only a fragment of its pathway.

1. 2-Aminoadipate 6-semialdehyde, EC 1.4.1.18
   L-allysine → H2O + H+ + 1-piperideine-6-carboxylate  (cytosol)

2. 6-Amino-2-oxohexanoate cyclation
   6-amino-2-oxohexanoic acid ⇌ 1-piperideine-2-carboxylate + H2O  (cytosol)

3. L-2-Amino-6-oxopimelate conversion to 2,3,4,5-Tetrahydrodipicolinate (spontaneous)
   L-2-Amino-6-oxopimelate → H2O + H+ + 2,3,4,5-Tetrahydrodipicolinate  (cytosol)

Subsystem: Lysine metabolism